Shewanella_baltica_S32_bc27_testmultiplegenomes (TheMEMOLab/SalmonMicrobialGenomeAtlas_SMGA): Reactions with no subsystem (part 2 of 3)
Organism: Shewanella baltica
311 reactions and 252 genes.

reaction | equation | compartment | EC | gene rule | PMID
R_rxn12639: RXN0 6976c | H2O + alagln ⇌ L-Glutamine + L-Alanine | cytosol | 3.4.13.18 | Shewanella_baltica_S32_bc27__testmultiplegenomes.RAST.CDS.1470 or (Shewanella_baltica_S32_bc27__testmultiplegenomes.RAST.CDS.2017 or Shewanella_baltica_S32_bc27__testmultiplegenomes.RAST.CDS.1937) or (Shewanella_baltica_S32_bc27__testmultiplegenomes.RAST.CDS.2544 or Shewanella_baltica_S32_bc27__testmultiplegenomes.RAST.CDS.3583) or (Shewanella_baltica_S32_bc27__testmultiplegenomes.RAST.CDS.3619 or Shewanella_baltica_S32_bc27__testmultiplegenomes.RAST.CDS.1267) or (Shewanella_baltica_S32_bc27__testmultiplegenomes.RAST.CDS.1937 or Shewanella_baltica_S32_bc27__testmultiplegenomes.RAST.CDS.2017) or Shewanella_baltica_S32_bc27__testmultiplegenomes.RAST.CDS.833 | -
R_rxn12641: RXN0 6977c | H2O + L-alanylglycine ⇌ L-Alanine + Glycine | cytosol | 3.4.13.18 | Shewanella_baltica_S32_bc27__testmultiplegenomes.RAST.CDS.1470 or (Shewanella_baltica_S32_bc27__testmultiplegenomes.RAST.CDS.2017 or Shewanella_baltica_S32_bc27__testmultiplegenomes.RAST.CDS.1937) or (Shewanella_baltica_S32_bc27__testmultiplegenomes.RAST.CDS.3583 or Shewanella_baltica_S32_bc27__testmultiplegenomes.RAST.CDS.2544) or (Shewanella_baltica_S32_bc27__testmultiplegenomes.RAST.CDS.3619 or Shewanella_baltica_S32_bc27__testmultiplegenomes.RAST.CDS.1267) or (Shewanella_baltica_S32_bc27__testmultiplegenomes.RAST.CDS.1937 or Shewanella_baltica_S32_bc27__testmultiplegenomes.RAST.CDS.2017) or Shewanella_baltica_S32_bc27__testmultiplegenomes.RAST.CDS.833 | -
R_rxn12642: RXN0 6978c | H2O + L alaninylhistidine ⇌ L-Alanine + L-Histidine | cytosol | 3.4.13.18 | Shewanella_baltica_S32_bc27__testmultiplegenomes.RAST.CDS.1470 or (Shewanella_baltica_S32_bc27__testmultiplegenomes.RAST.CDS.1937 or Shewanella_baltica_S32_bc27__testmultiplegenomes.RAST.CDS.2017) or (Shewanella_baltica_S32_bc27__testmultiplegenomes.RAST.CDS.2544 or Shewanella_baltica_S32_bc27__testmultiplegenomes.RAST.CDS.3583) or (Shewanella_baltica_S32_bc27__testmultiplegenomes.RAST.CDS.1267 or Shewanella_baltica_S32_bc27__testmultiplegenomes.RAST.CDS.3619) or (Shewanella_baltica_S32_bc27__testmultiplegenomes.RAST.CDS.1937 or Shewanella_baltica_S32_bc27__testmultiplegenomes.RAST.CDS.2017) or Shewanella_baltica_S32_bc27__testmultiplegenomes.RAST.CDS.833 | -
R_rxn12644: methionyl aminopeptidase | H2O + L alaninylthreonine ⇌ L-Alanine + L-Threonine | cytosol | - | Shewanella_baltica_S32_bc27__testmultiplegenomes.RAST.CDS.1470 or (Shewanella_baltica_S32_bc27__testmultiplegenomes.RAST.CDS.1937 or Shewanella_baltica_S32_bc27__testmultiplegenomes.RAST.CDS.2017) or (Shewanella_baltica_S32_bc27__testmultiplegenomes.RAST.CDS.2544 or Shewanella_baltica_S32_bc27__testmultiplegenomes.RAST.CDS.3583) or (Shewanella_baltica_S32_bc27__testmultiplegenomes.RAST.CDS.3619 or Shewanella_baltica_S32_bc27__testmultiplegenomes.RAST.CDS.1267) or (Shewanella_baltica_S32_bc27__testmultiplegenomes.RAST.CDS.1937 or Shewanella_baltica_S32_bc27__testmultiplegenomes.RAST.CDS.2017) or Shewanella_baltica_S32_bc27__testmultiplegenomes.RAST.CDS.833 | -
R_rxn12635: RXN0 6974c | H2O + L Glycinylmethionine ⇌ L-Methionine + Glycine | cytosol | 3.4.13.18 | Shewanella_baltica_S32_bc27__testmultiplegenomes.RAST.CDS.1470 or (Shewanella_baltica_S32_bc27__testmultiplegenomes.RAST.CDS.2017 or Shewanella_baltica_S32_bc27__testmultiplegenomes.RAST.CDS.1937) or (Shewanella_baltica_S32_bc27__testmultiplegenomes.RAST.CDS.3583 or Shewanella_baltica_S32_bc27__testmultiplegenomes.RAST.CDS.2544) or (Shewanella_baltica_S32_bc27__testmultiplegenomes.RAST.CDS.1267 or Shewanella_baltica_S32_bc27__testmultiplegenomes.RAST.CDS.3619) or (Shewanella_baltica_S32_bc27__testmultiplegenomes.RAST.CDS.2017 or Shewanella_baltica_S32_bc27__testmultiplegenomes.RAST.CDS.1937) or Shewanella_baltica_S32_bc27__testmultiplegenomes.RAST.CDS.833 | -
R_rxn12637: RXN0 6987c | H2O + glyasp ⇌ L-Aspartate + Glycine | cytosol | 3.4.13.18 | Shewanella_baltica_S32_bc27__testmultiplegenomes.RAST.CDS.1470 or (Shewanella_baltica_S32_bc27__testmultiplegenomes.RAST.CDS.2017 or Shewanella_baltica_S32_bc27__testmultiplegenomes.RAST.CDS.1937) or (Shewanella_baltica_S32_bc27__testmultiplegenomes.RAST.CDS.3583 or Shewanella_baltica_S32_bc27__testmultiplegenomes.RAST.CDS.2544) or (Shewanella_baltica_S32_bc27__testmultiplegenomes.RAST.CDS.1267 or Shewanella_baltica_S32_bc27__testmultiplegenomes.RAST.CDS.3619) or (Shewanella_baltica_S32_bc27__testmultiplegenomes.RAST.CDS.2017 or Shewanella_baltica_S32_bc27__testmultiplegenomes.RAST.CDS.1937) or Shewanella_baltica_S32_bc27__testmultiplegenomes.RAST.CDS.833 | -
R_rxn12645: methionyl aminopeptidase | H2O + glyasn ⇌ Glycine + L-Asparagine | cytosol | - | Shewanella_baltica_S32_bc27__testmultiplegenomes.RAST.CDS.1470 or (Shewanella_baltica_S32_bc27__testmultiplegenomes.RAST.CDS.1937 or Shewanella_baltica_S32_bc27__testmultiplegenomes.RAST.CDS.2017) or (Shewanella_baltica_S32_bc27__testmultiplegenomes.RAST.CDS.2544 or Shewanella_baltica_S32_bc27__testmultiplegenomes.RAST.CDS.3583) or (Shewanella_baltica_S32_bc27__testmultiplegenomes.RAST.CDS.3619 or Shewanella_baltica_S32_bc27__testmultiplegenomes.RAST.CDS.1267) or (Shewanella_baltica_S32_bc27__testmultiplegenomes.RAST.CDS.2017 or Shewanella_baltica_S32_bc27__testmultiplegenomes.RAST.CDS.1937) or Shewanella_baltica_S32_bc27__testmultiplegenomes.RAST.CDS.833 | -
R_rxn12646: RXN0 6983c | H2O + L glycinylglutamine ⇌ L-Glutamine + Glycine | cytosol | 3.4.13.18 | Shewanella_baltica_S32_bc27__testmultiplegenomes.RAST.CDS.1470 or (Shewanella_baltica_S32_bc27__testmultiplegenomes.RAST.CDS.1937 or Shewanella_baltica_S32_bc27__testmultiplegenomes.RAST.CDS.2017) or (Shewanella_baltica_S32_bc27__testmultiplegenomes.RAST.CDS.2544 or Shewanella_baltica_S32_bc27__testmultiplegenomes.RAST.CDS.3583) or (Shewanella_baltica_S32_bc27__testmultiplegenomes.RAST.CDS.3619 or Shewanella_baltica_S32_bc27__testmultiplegenomes.RAST.CDS.1267) or (Shewanella_baltica_S32_bc27__testmultiplegenomes.RAST.CDS.2017 or Shewanella_baltica_S32_bc27__testmultiplegenomes.RAST.CDS.1937) or Shewanella_baltica_S32_bc27__testmultiplegenomes.RAST.CDS.833 | -
R_rxn12845: Gly Leu aminopeptidase | H2O + Glycylleucine ⇌ Glycine + L-Leucine | cytosol | 3.4.11.2 | Shewanella_baltica_S32_bc27__testmultiplegenomes.RAST.CDS.1470 or (Shewanella_baltica_S32_bc27__testmultiplegenomes.RAST.CDS.1937 or Shewanella_baltica_S32_bc27__testmultiplegenomes.RAST.CDS.2017) or (Shewanella_baltica_S32_bc27__testmultiplegenomes.RAST.CDS.3583 or Shewanella_baltica_S32_bc27__testmultiplegenomes.RAST.CDS.2544) or (Shewanella_baltica_S32_bc27__testmultiplegenomes.RAST.CDS.3619 or Shewanella_baltica_S32_bc27__testmultiplegenomes.RAST.CDS.1267) or (Shewanella_baltica_S32_bc27__testmultiplegenomes.RAST.CDS.1937 or Shewanella_baltica_S32_bc27__testmultiplegenomes.RAST.CDS.2017) or Shewanella_baltica_S32_bc27__testmultiplegenomes.RAST.CDS.833 | -
R_rxn12846: Gly Phe aminopeptidase | H2O + Glycylphenylalanine ⇌ Glycine + L-Phenylalanine | cytosol | 3.4.11.2 | Shewanella_baltica_S32_bc27__testmultiplegenomes.RAST.CDS.1470 or (Shewanella_baltica_S32_bc27__testmultiplegenomes.RAST.CDS.2017 or Shewanella_baltica_S32_bc27__testmultiplegenomes.RAST.CDS.1937) or (Shewanella_baltica_S32_bc27__testmultiplegenomes.RAST.CDS.2544 or Shewanella_baltica_S32_bc27__testmultiplegenomes.RAST.CDS.3583) or (Shewanella_baltica_S32_bc27__testmultiplegenomes.RAST.CDS.1267 or Shewanella_baltica_S32_bc27__testmultiplegenomes.RAST.CDS.3619) or (Shewanella_baltica_S32_bc27__testmultiplegenomes.RAST.CDS.1937 or Shewanella_baltica_S32_bc27__testmultiplegenomes.RAST.CDS.2017) or Shewanella_baltica_S32_bc27__testmultiplegenomes.RAST.CDS.833 | -
R_rxn12847: Gly Try aminopeptidase | H2O + glytyr ⇌ Glycine + L-Tyrosine | cytosol | 3.4.11.2 | Shewanella_baltica_S32_bc27__testmultiplegenomes.RAST.CDS.1470 or (Shewanella_baltica_S32_bc27__testmultiplegenomes.RAST.CDS.1937 or Shewanella_baltica_S32_bc27__testmultiplegenomes.RAST.CDS.2017) or (Shewanella_baltica_S32_bc27__testmultiplegenomes.RAST.CDS.3583 or Shewanella_baltica_S32_bc27__testmultiplegenomes.RAST.CDS.2544) or (Shewanella_baltica_S32_bc27__testmultiplegenomes.RAST.CDS.1267 or Shewanella_baltica_S32_bc27__testmultiplegenomes.RAST.CDS.3619) or (Shewanella_baltica_S32_bc27__testmultiplegenomes.RAST.CDS.2017 or Shewanella_baltica_S32_bc27__testmultiplegenomes.RAST.CDS.1937) or Shewanella_baltica_S32_bc27__testmultiplegenomes.RAST.CDS.833 | -
R_rxn04989: L phenylalanine tetrahydrobiopterin oxygen oxidoreductase4 hydroxylating | O2 + L-Phenylalanine + Tetrahydrobiopterin → L-Tyrosine + Tetrahydrobiopterin-4a-carbinolamine | cytosol | 1.14.16.1 | Shewanella_baltica_S32_bc27__testmultiplegenomes.RAST.CDS.1506 | -
R_rxn03236: 4a hydroxytetrahydrobiopterin hydro lyase | Tetrahydrobiopterin-4a-carbinolamine ⇌ H2O + 6,7-Dihydrobiopterin | cytosol | 4.2.1.96 | Shewanella_baltica_S32_bc27__testmultiplegenomes.RAST.CDS.1507 | -
R_rxn07439: L methionine thioredoxin disulfide S oxidoreductase L methionine R S oxide forming | H2O + L-Methionine + Oxidized thioredoxin ⇌ Reduced thioredoxin + L-methionine-R-sulfoxide | cytosol | 1.8.4.14 | Shewanella_baltica_S32_bc27__testmultiplegenomes.RAST.CDS.2547 | -
R_rxn05256: AMP sulfite thioredoxin disulfide oxidoreductaseadenosine 5 phosphosulfate forming | Adenosine 5'-phosphosulfate + Reduced thioredoxin → H+ + AMP + Sulfite + Oxidized thioredoxin | cytosol | 1.8.4.10 | Shewanella_baltica_S32_bc27__testmultiplegenomes.RAST.CDS.910 | -
R_rxn07438: peptide methionine thioredoxin disulfide S oxidoreductase | H2O + Oxidized thioredoxin + peptmet_L ⇌ Reduced thioredoxin + peptmetox_L | cytosol | 1.8.4.12 | Shewanella_baltica_S32_bc27__testmultiplegenomes.RAST.CDS.1890 | -
R_rxn05733: O3 acetyl L serine thiosulfate 2 amino 2 carboxyethyltransferase reducing L cysteine forming | O-Acetyl-L-serine + Thiosulfate + Reduced thioredoxin → H+ + Acetate + Sulfite + L-Cysteine + Oxidized thioredoxin | cytosol | 2.5.1.47, 2.5.1.49 | Shewanella_baltica_S32_bc27__testmultiplegenomes.RAST.CDS.2785 | -
R_rxn09296: hydrogen peroxide reductase thioredoxin | Hydrogen peroxide + Reduced thioredoxin → 2 H2O + Oxidized thioredoxin | cytosol | 1.11.1.- | Shewanella_baltica_S32_bc27__testmultiplegenomes.RAST.CDS.2660 | -
R_rxn08528: fumarate reductase | Fumarate + 2-Demethylmenaquinol 8 ⇌ Succinate + 2-Demethylmenaquinone 8 | cytosol | 1.3.99.1 | Shewanella_baltica_S32_bc27__testmultiplegenomes.RAST.CDS.2621 and Shewanella_baltica_S32_bc27__testmultiplegenomes.RAST.CDS.2622 | -
R_rxn08976: quinone reductase | H+ + NADH + 2-Demethylmenaquinone 8 → NAD+ + 2-Demethylmenaquinol 8 | cytosol | 1.6.5.2, 1.6.5.3 | Shewanella_baltica_S32_bc27__testmultiplegenomes.RAST.CDS.1136 | -
R_rxn09180: protoporphyrinogen oxidase anaerobic | 3 Fumarate + Protoporphyrinogen IX ⇌ Protoporphyrin + 3 Succinate | cytosol | 1.3.3.4 | Shewanella_baltica_S32_bc27__testmultiplegenomes.RAST.CDS.928 or Shewanella_baltica_S32_bc27__testmultiplegenomes.RAST.CDS.29 or Shewanella_baltica_S32_bc27__testmultiplegenomes.RAST.CDS.27 | -
R_rxn08668: Glycerophosphodiester phosphodiesterase Glycerophosphoserine | H2O + Glycerophosphoserine ⇌ H+ + L-Serine + Glycerol 3-phosphate | cytosol | 3.1.4.46 | Shewanella_baltica_S32_bc27__testmultiplegenomes.RAST.CDS.718 or Shewanella_baltica_S32_bc27__testmultiplegenomes.RAST.CDS.577 or Shewanella_baltica_S32_bc27__testmultiplegenomes.RAST.CDS.98 | -
R_rxn08797: Lysophospholipase L1 2 acylglycerophosphotidate n C14 0 periplasm | H2O + 1-tetradecanoyl-sn-glycerol 3-phosphate ⇌ H+ + Glycerol 3-phosphate + Tetradecanoate (n-C14:0) | cytosol | 3.1.1.5 | Shewanella_baltica_S32_bc27__testmultiplegenomes.RAST.CDS.3519 or Shewanella_baltica_S32_bc27__testmultiplegenomes.RAST.CDS.4460 | -
R_rxn08818: Lysophospholipase L2 2 acylglycerophosphotidate n C14 0 | H2O + 2-tetradecanoyl-sn-glycerol 3-phosphate ⇌ 2 H+ + Glycerol 3-phosphate + Tetradecanoate (n-C14:0) | cytosol | 3.1.1.5 | Shewanella_baltica_S32_bc27__testmultiplegenomes.RAST.CDS.3519 or Shewanella_baltica_S32_bc27__testmultiplegenomes.RAST.CDS.4460 | -
R_rxn08820: Lysophospholipase L2 2 acylglycerophosphotidate n C16 0 | H2O + 2-hexadecanoyl-sn-glycerol 3-phosphate ⇌ 2 H+ + Glycerol 3-phosphate + Hexadecanoate (n-C16:0) | cytosol | 3.1.1.5 | Shewanella_baltica_S32_bc27__testmultiplegenomes.RAST.CDS.3519 or Shewanella_baltica_S32_bc27__testmultiplegenomes.RAST.CDS.4460 | -
R_rxn08821: Lysophospholipase L2 2 acylglycerophosphotidate n C16 1 | H2O + 2-hexadec-9-enoyl-sn-glycerol 3-phosphate ⇌ 2 H+ + Glycerol 3-phosphate + Hexadecenoate (n-C16:1) | cytosol | 3.1.1.5 | Shewanella_baltica_S32_bc27__testmultiplegenomes.RAST.CDS.3519 or Shewanella_baltica_S32_bc27__testmultiplegenomes.RAST.CDS.4460 | -
R_rxn08822: Lysophospholipase L2 2 acylglycerophosphotidate n C18 0 | H2O + 2-octadecanoyl-sn-glycerol 3-phosphate ⇌ 2 H+ + Glycerol 3-phosphate + Octadecanoate (n-C18:0) | cytosol | 3.1.1.5 | Shewanella_baltica_S32_bc27__testmultiplegenomes.RAST.CDS.3519 or Shewanella_baltica_S32_bc27__testmultiplegenomes.RAST.CDS.4460 | -
R_rxn08823: Lysophospholipase L2 2 acylglycerophosphotidate n C18 1 | H2O + 2-octadec-11-enoyl-sn-glycerol 3-phosphate ⇌ 2 H+ + Glycerol 3-phosphate + Octadecenoate (n-C18:1) | cytosol | 3.1.1.5 | Shewanella_baltica_S32_bc27__testmultiplegenomes.RAST.CDS.3519 or Shewanella_baltica_S32_bc27__testmultiplegenomes.RAST.CDS.4460 | -
R_rxn09108: Phosphatidylglycerol synthase n C12 0 | Glycerol 3-phosphate + CDP-1,2-didodecanoylglycerol ⇌ CMP + Phosphatidylglycerophosphate (didodecanoyl, n-C12:0) | cytosol | 2.7.8.5 | Shewanella_baltica_S32_bc27__testmultiplegenomes.RAST.CDS.2667 | -
R_rxn09101: phosphatidylglycerol phosphate phosphatase periplasm n C14 0 | H2O + Phosphatidylglycerophosphate (didodecanoyl, n-C12:0) → H+ + Phosphate + Phosphatidylglycerol (didodecanoyl, n-C12:0) | cytosol | 3.1.3.27 | Shewanella_baltica_S32_bc27__testmultiplegenomes.RAST.CDS.3341 or Shewanella_baltica_S32_bc27__testmultiplegenomes.RAST.CDS.4089 | -
R_rxn09109: Phosphatidylglycerol synthase n C14 0 | Glycerol 3-phosphate + CDP-1,2-ditetradecanoylglycerol ⇌ CMP + Phosphatidylglycerophosphate (ditetradecanoyl, n-C14:0) | cytosol | 2.7.8.5 | Shewanella_baltica_S32_bc27__testmultiplegenomes.RAST.CDS.2667 | -
R_rxn09102: phosphatidylglycerol phosphate phosphatase periplasm n C14 0 | H2O + Phosphatidylglycerophosphate (ditetradecanoyl, n-C14:0) → H+ + Phosphate + Phosphatidylglycerol (ditetradecanoyl, n-C14:0) | cytosol | 3.1.3.27 | Shewanella_baltica_S32_bc27__testmultiplegenomes.RAST.CDS.3341 or Shewanella_baltica_S32_bc27__testmultiplegenomes.RAST.CDS.4089 | -
R_rxn09110: Phosphatidylglycerol synthase n C14 1 | Glycerol 3-phosphate + CDP-1,2-ditetradec-7-enoylglycerol ⇌ CMP + Phosphatidylglycerophosphate (ditetradec-7-enoyl, n-C14:1) | cytosol | 2.7.8.5 | Shewanella_baltica_S32_bc27__testmultiplegenomes.RAST.CDS.2667 | -
R_rxn09103: phosphatidylglycerol phosphate phosphatase periplasm n C14 1 | H2O + Phosphatidylglycerophosphate (ditetradec-7-enoyl, n-C14:1) → H+ + Phosphate + Phosphatidylglycerol (ditetradec-7-enoyl, n-C14:1) | cytosol | 3.1.3.27 | Shewanella_baltica_S32_bc27__testmultiplegenomes.RAST.CDS.3341 or Shewanella_baltica_S32_bc27__testmultiplegenomes.RAST.CDS.4089 | -
R_rxn09111: Phosphatidylglycerol synthase n C16 0 | Glycerol 3-phosphate + CDP-1,2-dihexadecanoylglycerol ⇌ CMP + Phosphatidylglycerophosphate (dihexadecanoyl, n-C16:0) | cytosol | 2.7.8.5 | Shewanella_baltica_S32_bc27__testmultiplegenomes.RAST.CDS.2667 | -
R_rxn09104: phosphatidylglycerol phosphate phosphatase periplasm n C16 0 | H2O + Phosphatidylglycerophosphate (dihexadecanoyl, n-C16:0) → H+ + Phosphate + Phosphatidylglycerol (dihexadecanoyl, n-C16:0) | cytosol | 3.1.3.27 | Shewanella_baltica_S32_bc27__testmultiplegenomes.RAST.CDS.3341 or Shewanella_baltica_S32_bc27__testmultiplegenomes.RAST.CDS.4089 | -
R_rxn08120: apolipoprotein N acyltransferase phosphatidylglycerol periplasm | Phosphatidylglycerol (dihexadecanoyl, n-C16:0) + alipp ⇌ H+ + 2-Acyl-sn-glycero-3-phosphoglycerol (n-C16:0) + lipp | cytosol | - | Shewanella_baltica_S32_bc27__testmultiplegenomes.RAST.CDS.3455 | -
R_rxn07963: 2 acyl glycerophospho glycerol acyltransferase n C16 0 | ATP + Hexadecanoate (n-C16:0) + 2-Acyl-sn-glycero-3-phosphoglycerol (n-C16:0) → H+ + Diphosphate + AMP + Phosphatidylglycerol (dihexadecanoyl, n-C16:0) | cytosol | 2.3.1.40 | Shewanella_baltica_S32_bc27__testmultiplegenomes.RAST.CDS.185 | -
R_rxn08848: Lysophospholipase L2 2 acylglycerophosphoglycerol n C16 0 | H2O + 2-Acyl-sn-glycero-3-phosphoglycerol (n-C16:0) ⇌ H+ + Hexadecanoate (n-C16:0) + Glycerophosphoglycerol | cytosol | 3.1.1.5 | Shewanella_baltica_S32_bc27__testmultiplegenomes.RAST.CDS.3519 or Shewanella_baltica_S32_bc27__testmultiplegenomes.RAST.CDS.4460 | -
R_rxn08811: Lysophospholipase L1 2 acylglycerophosphoglycerol n C14 0 periplasm | H2O + 1-Acyl-sn-glycero-3-phosphoglycerol (n-C14:0) ⇌ H+ + Tetradecanoate (n-C14:0) + Glycerophosphoglycerol | cytosol | 3.1.1.5 | Shewanella_baltica_S32_bc27__testmultiplegenomes.RAST.CDS.3519 or Shewanella_baltica_S32_bc27__testmultiplegenomes.RAST.CDS.4460 | -
R_rxn08812: Lysophospholipase L1 2 acylglycerophosphoglycerol n C14 1 periplasm | H2O + 1-Acyl-sn-glycero-3-phosphoglycerol (n-C14:1) ⇌ H+ + Tetradecenoate (n-C14:1) + Glycerophosphoglycerol | cytosol | 3.1.1.5 | Shewanella_baltica_S32_bc27__testmultiplegenomes.RAST.CDS.3519 or Shewanella_baltica_S32_bc27__testmultiplegenomes.RAST.CDS.4460 | -
R_rxn08813: Lysophospholipase L1 2 acylglycerophosphoglycerol n C16 0 periplasm | H2O + 1-Acyl-sn-glycero-3-phosphoglycerol (n-C16:0) ⇌ H+ + Hexadecanoate (n-C16:0) + Glycerophosphoglycerol | cytosol | 3.1.1.5 | Shewanella_baltica_S32_bc27__testmultiplegenomes.RAST.CDS.3519 or Shewanella_baltica_S32_bc27__testmultiplegenomes.RAST.CDS.4460 | -
R_rxn08814: Lysophospholipase L1 2 acylglycerophosphoglycerol n C16 1 periplasm | H2O + 1-Acyl-sn-glycero-3-phosphoglycerol (n-C16:1) ⇌ H+ + Hexadecenoate (n-C16:1) + Glycerophosphoglycerol | cytosol | 3.1.1.5 | Shewanella_baltica_S32_bc27__testmultiplegenomes.RAST.CDS.3519 or Shewanella_baltica_S32_bc27__testmultiplegenomes.RAST.CDS.4460 | -
R_rxn08815: Lysophospholipase L1 2 acylglycerophosphoglycerol n C18 0 periplasm | H2O + 1-Acyl-sn-glycero-3-phosphoglycerol (n-C18:0) ⇌ H+ + Octadecanoate (n-C18:0) + Glycerophosphoglycerol | cytosol | 3.1.1.5 | Shewanella_baltica_S32_bc27__testmultiplegenomes.RAST.CDS.3519 or Shewanella_baltica_S32_bc27__testmultiplegenomes.RAST.CDS.4460 | -
R_rxn08816: Lysophospholipase L1 2 acylglycerophosphoglycerol n C18 1 periplasm | H2O + 1-Acyl-sn-glycero-3-phosphoglycerol (n-C18:1) ⇌ H+ + Octadecenoate (n-C18:1) + Glycerophosphoglycerol | cytosol | 3.1.1.5 | Shewanella_baltica_S32_bc27__testmultiplegenomes.RAST.CDS.3519 or Shewanella_baltica_S32_bc27__testmultiplegenomes.RAST.CDS.4460 | -
R_rxn08846: Lysophospholipase L2 2 acylglycerophosphoglycerol n C14 0 | H2O + 2-Acyl-sn-glycero-3-phosphoglycerol (n-C14:0) ⇌ H+ + Tetradecanoate (n-C14:0) + Glycerophosphoglycerol | cytosol | 3.1.1.5 | Shewanella_baltica_S32_bc27__testmultiplegenomes.RAST.CDS.3519 or Shewanella_baltica_S32_bc27__testmultiplegenomes.RAST.CDS.4460 | -
R_rxn08849: Lysophospholipase L2 2 acylglycerophosphoglycerol n C16 1 | H2O + 2-Acyl-sn-glycero-3-phosphoglycerol (n-C16:1) ⇌ H+ + Hexadecenoate (n-C16:1) + Glycerophosphoglycerol | cytosol | 3.1.1.5 | Shewanella_baltica_S32_bc27__testmultiplegenomes.RAST.CDS.3519 or Shewanella_baltica_S32_bc27__testmultiplegenomes.RAST.CDS.4460 | -
R_rxn08850: Lysophospholipase L2 2 acylglycerophosphoglycerol n C18 0 | H2O + 2-Acyl-sn-glycero-3-phosphoglycerol (n-C18:0) ⇌ H+ + Octadecanoate (n-C18:0) + Glycerophosphoglycerol | cytosol | 3.1.1.5 | Shewanella_baltica_S32_bc27__testmultiplegenomes.RAST.CDS.3519 or Shewanella_baltica_S32_bc27__testmultiplegenomes.RAST.CDS.4460 | -
R_rxn08851: Lysophospholipase L2 2 acylglycerophosphoglycerol n C18 1 | H2O + 2-Acyl-sn-glycero-3-phosphoglycerol (n-C18:1) ⇌ H+ + Octadecenoate (n-C18:1) + Glycerophosphoglycerol | cytosol | 3.1.1.5 | Shewanella_baltica_S32_bc27__testmultiplegenomes.RAST.CDS.3519 or Shewanella_baltica_S32_bc27__testmultiplegenomes.RAST.CDS.4460 | -
R_rxn07952: 2 acyl glycerophospho ethanolamine acyltransferase n C18 1 | ATP + Octadecenoate (n-C18:1) + 2-Acyl-sn-glycero-3-phosphoethanolamine (n-C18:1) → H+ + Diphosphate + AMP + Phosphatidylethanolamine (dioctadec-11-enoyl, n-C18:1) | cytosol | 2.3.1.40 | Shewanella_baltica_S32_bc27__testmultiplegenomes.RAST.CDS.185 | -
R_rxn07966: 2 acyl glycerophospho glycerol acyltransferase n C18 1 | ATP + Octadecenoate (n-C18:1) + 2-Acyl-sn-glycero-3-phosphoglycerol (n-C18:1) → H+ + Diphosphate + AMP + Phosphatidylglycerol (dioctadec-11-enoyl, n-C18:1) | cytosol | 2.3.1.40 | Shewanella_baltica_S32_bc27__testmultiplegenomes.RAST.CDS.185 | -
R_rxn08844: Lysophospholipase L2 2 acylglycerophosphoethanolamine n C18 1 | H2O + 2-Acyl-sn-glycero-3-phosphoethanolamine (n-C18:1) ⇌ H+ + Sn-Glycero-3-phosphoethanolamine + Octadecenoate (n-C18:1) | cytosol | 3.1.1.5 | Shewanella_baltica_S32_bc27__testmultiplegenomes.RAST.CDS.3519 or Shewanella_baltica_S32_bc27__testmultiplegenomes.RAST.CDS.4460 | -
R_rxn08804: Lysophospholipase L1 2 acylglycerophosphoethanolamine n C14 0 periplasm | H2O + 1-Acyl-sn-glycero-3-phosphoethanolamine (n-C14:0) ⇌ H+ + Sn-Glycero-3-phosphoethanolamine + Tetradecanoate (n-C14:0) | cytosol | 3.1.1.5 | Shewanella_baltica_S32_bc27__testmultiplegenomes.RAST.CDS.3519 or Shewanella_baltica_S32_bc27__testmultiplegenomes.RAST.CDS.4460 | -
R_rxn08805: Lysophospholipase L1 2 acylglycerophosphoethanolamine n C14 1 periplasm | H2O + 1-Acyl-sn-glycero-3-phosphoethanolamine (n-C14:1) ⇌ H+ + Sn-Glycero-3-phosphoethanolamine + Tetradecenoate (n-C14:1) | cytosol | 3.1.1.5 | Shewanella_baltica_S32_bc27__testmultiplegenomes.RAST.CDS.3519 or Shewanella_baltica_S32_bc27__testmultiplegenomes.RAST.CDS.4460 | -
R_rxn08806: Lysophospholipase L1 2 acylglycerophosphoethanolamine n C16 0 periplasm | H2O + 1-Acyl-sn-glycero-3-phosphoethanolamine (n-C16:0) ⇌ H+ + Hexadecanoate (n-C16:0) + Sn-Glycero-3-phosphoethanolamine | cytosol | 3.1.1.5 | Shewanella_baltica_S32_bc27__testmultiplegenomes.RAST.CDS.3519 or Shewanella_baltica_S32_bc27__testmultiplegenomes.RAST.CDS.4460 | -
R_rxn08807: Lysophospholipase L1 2 acylglycerophosphoethanolamine n C16 1 periplasm | H2O + 1-Acyl-sn-glycero-3-phosphoethanolamine (n-C16:1) ⇌ H+ + Sn-Glycero-3-phosphoethanolamine + Hexadecenoate (n-C16:1) | cytosol | 3.1.1.5 | Shewanella_baltica_S32_bc27__testmultiplegenomes.RAST.CDS.3519 or Shewanella_baltica_S32_bc27__testmultiplegenomes.RAST.CDS.4460 | -
R_rxn08839: Lysophospholipase L2 2 acylglycerophosphoethanolamine n C14 0 | H2O + 2-Acyl-sn-glycero-3-phosphoethanolamine (n-C14:0) ⇌ H+ + Sn-Glycero-3-phosphoethanolamine + Tetradecanoate (n-C14:0) | cytosol | 3.1.1.5 | Shewanella_baltica_S32_bc27__testmultiplegenomes.RAST.CDS.3519 or Shewanella_baltica_S32_bc27__testmultiplegenomes.RAST.CDS.4460 | -
R_rxn08841: Lysophospholipase L2 2 acylglycerophosphoethanolamine n C16 0 | H2O + 2-Acyl-sn-glycero-3-phosphoethanolamine (n-C16:0) ⇌ H+ + Hexadecanoate (n-C16:0) + Sn-Glycero-3-phosphoethanolamine | cytosol | 3.1.1.5 | Shewanella_baltica_S32_bc27__testmultiplegenomes.RAST.CDS.3519 or Shewanella_baltica_S32_bc27__testmultiplegenomes.RAST.CDS.4460 | -
R_rxn08842: Lysophospholipase L2 2 acylglycerophosphoethanolamine n C16 1 | H2O + 2-Acyl-sn-glycero-3-phosphoethanolamine (n-C16:1) ⇌ H+ + Sn-Glycero-3-phosphoethanolamine + Hexadecenoate (n-C16:1) | cytosol | 3.1.1.5 | Shewanella_baltica_S32_bc27__testmultiplegenomes.RAST.CDS.3519 or Shewanella_baltica_S32_bc27__testmultiplegenomes.RAST.CDS.4460 | -
R_rxn08843: Lysophospholipase L2 2 acylglycerophosphoethanolamine n C18 0 | H2O + 2-Acyl-sn-glycero-3-phosphoethanolamine (n-C18:0) ⇌ H+ + Sn-Glycero-3-phosphoethanolamine + Octadecanoate (n-C18:0) | cytosol | 3.1.1.5 | Shewanella_baltica_S32_bc27__testmultiplegenomes.RAST.CDS.3519 or Shewanella_baltica_S32_bc27__testmultiplegenomes.RAST.CDS.4460 | -
R_rxn07951: 2 acyl glycerophospho ethanolamine acyltransferase n C18 0 | ATP + Octadecanoate (n-C18:0) + 2-Acyl-sn-glycero-3-phosphoethanolamine (n-C18:0) → H+ + Diphosphate + AMP + Phosphatidylethanolamine (dioctadecanoyl, n-C18:0) | cytosol | 2.3.1.40 | Shewanella_baltica_S32_bc27__testmultiplegenomes.RAST.CDS.185 | -
R_rxn07965: 2 acyl glycerophospho glycerol acyltransferase n C18 0 | ATP + Octadecanoate (n-C18:0) + 2-Acyl-sn-glycero-3-phosphoglycerol (n-C18:0) → H+ + Diphosphate + AMP + Phosphatidylglycerol (dioctadecanoyl, n-C18:0) | cytosol | 2.3.1.40 | Shewanella_baltica_S32_bc27__testmultiplegenomes.RAST.CDS.185 | -
R_rxn09128: Phospholipase A1 phosphatidate n C18 0 periplasm | H2O + 1,2-dioctadecanoyl-sn-glycerol 3-phosphate ⇌ H+ + Octadecanoate (n-C18:0) + 2-octadecanoyl-sn-glycerol 3-phosphate | cytosol | 3.1.1.32 | Shewanella_baltica_S32_bc27__testmultiplegenomes.RAST.CDS.915 | -
R_rxn07964: 2 acyl glycerophospho glycerol acyltransferase n C16 1 | ATP + Hexadecenoate (n-C16:1) + 2-Acyl-sn-glycero-3-phosphoglycerol (n-C16:1) → H+ + Diphosphate + AMP + Phosphatidylglycerol (dihexadec-9-enoyl, n-C16:1) | cytosol | 2.3.1.40 | Shewanella_baltica_S32_bc27__testmultiplegenomes.RAST.CDS.185 | -
R_rxn09450: fatty acid CoA ligase hexadecenoate peroxisomal | ATP + CoA + Hexadecenoate (n-C16:1) → Diphosphate + AMP + Hexadecenoyl-CoA (n-C16:1CoA) | cytosol | - | Shewanella_baltica_S32_bc27__testmultiplegenomes.RAST.CDS.82 or Shewanella_baltica_S32_bc27__testmultiplegenomes.RAST.CDS.1897 or Shewanella_baltica_S32_bc27__testmultiplegenomes.RAST.CDS.2718 or Shewanella_baltica_S32_bc27__testmultiplegenomes.RAST.CDS.372 or Shewanella_baltica_S32_bc27__testmultiplegenomes.RAST.CDS.1019 | -
R_rxn07949: 2 acyl glycerophospho ethanolamine acyltransferase n C16 0 | ATP + Hexadecanoate (n-C16:0) + 2-Acyl-sn-glycero-3-phosphoethanolamine (n-C16:0) → H+ + Diphosphate + AMP + Phosphatidylethanolamine (dihexadecanoyl, n-C16:0) | cytosol | 2.3.1.40 | Shewanella_baltica_S32_bc27__testmultiplegenomes.RAST.CDS.185 | -
R_rxn08119: apolipoprotein N acyltransferase phosphatidylethanolamine periplasm | Phosphatidylethanolamine (dihexadecanoyl, n-C16:0) + alipp ⇌ H+ + 2-Acyl-sn-glycero-3-phosphoethanolamine (n-C16:0) + lipp | cytosol | - | Shewanella_baltica_S32_bc27__testmultiplegenomes.RAST.CDS.3455 | -
R_rxn07948: 2 acyl glycerophospho ethanolamine acyltransferase n C14 1 | ATP + Tetradecenoate (n-C14:1) + 2-Acyl-sn-glycero-3-phosphoethanolamine (n-C14:1) → H+ + Diphosphate + AMP + Phosphatidylethanolamine (ditetradec-7-enoyl, n-C14:1) | cytosol | 2.3.1.40 | Shewanella_baltica_S32_bc27__testmultiplegenomes.RAST.CDS.185 | -
R_rxn09448: fatty acid CoA ligase octadecenoate | ATP + CoA + Octadecenoate (n-C18:1) → Diphosphate + AMP + Octadecenoyl-CoA (n-C18:1CoA) | cytosol | - | Shewanella_baltica_S32_bc27__testmultiplegenomes.RAST.CDS.1897 or Shewanella_baltica_S32_bc27__testmultiplegenomes.RAST.CDS.82 or Shewanella_baltica_S32_bc27__testmultiplegenomes.RAST.CDS.2718 or Shewanella_baltica_S32_bc27__testmultiplegenomes.RAST.CDS.372 or Shewanella_baltica_S32_bc27__testmultiplegenomes.RAST.CDS.1019 | -
R_rxn09112: Phosphatidylglycerol synthase n C16 1 | Glycerol 3-phosphate + CDP-1,2-dihexadec-9-enoylglycerol ⇌ CMP + Phosphatidylglycerophosphate (dihexadec-9-enoyl, n-C16:1) | cytosol | 2.7.8.5 | Shewanella_baltica_S32_bc27__testmultiplegenomes.RAST.CDS.2667 | -
R_rxn09105: phosphatidylglycerol phosphate phosphatase periplasm n C16 1 | H2O + Phosphatidylglycerophosphate (dihexadec-9-enoyl, n-C16:1) → H+ + Phosphate + Phosphatidylglycerol (dihexadec-9-enoyl, n-C16:1) | cytosol | 3.1.3.27 | Shewanella_baltica_S32_bc27__testmultiplegenomes.RAST.CDS.3341 or Shewanella_baltica_S32_bc27__testmultiplegenomes.RAST.CDS.4089 | -
R_rxn09113: Phosphatidylglycerol synthase n C18 0 | Glycerol 3-phosphate + CDP-1,2-dioctadecanoylglycerol ⇌ CMP + Phosphatidylglycerophosphate (dioctadecanoyl, n-C18:0) | cytosol | 2.7.8.5 | Shewanella_baltica_S32_bc27__testmultiplegenomes.RAST.CDS.2667 | -
R_rxn09106: phosphatidylglycerol phosphate phosphatase periplasm n C18 0 | H2O + Phosphatidylglycerophosphate (dioctadecanoyl, n-C18:0) → H+ + Phosphate + Phosphatidylglycerol (dioctadecanoyl, n-C18:0) | cytosol | 3.1.3.27 | Shewanella_baltica_S32_bc27__testmultiplegenomes.RAST.CDS.3341 or Shewanella_baltica_S32_bc27__testmultiplegenomes.RAST.CDS.4089 | -
R_rxn10202: glycerol 3 phosphate acyl coa acyltransferase 16 0 | H+ + Glycerol 3-phosphate + Palmitoyl-CoA (n-C16:0CoA) → CoA + 1-hexadecanoyl-sn-glycerol 3-phosphate | cytosol | 2.3.1.15 | Shewanella_baltica_S32_bc27__testmultiplegenomes.RAST.CDS.4295 | -
R_rxn10203: myristoyl glycerol 3 phosphate O acyltransferase | Glycerol 3-phosphate + Tetradecanoyl-CoA (n-C14:0CoA) → CoA + 1-tetradecanoyl-sn-glycerol 3-phosphate | cytosol | 2.3.1.15 | Shewanella_baltica_S32_bc27__testmultiplegenomes.RAST.CDS.4295 | -
R_rxn10259: isoheptadecanoyl CDPdiacylglycerol sn glycerol 3 phosphate 3 phosphatidyltransferase | Glycerol 3-phosphate + cdpdihpdecg ⇌ CMP + pgpi17 | cytosol | 2.7.8.5 | Shewanella_baltica_S32_bc27__testmultiplegenomes.RAST.CDS.2667 | -
R_rxn10265: isoheptadecanoyl Phosphatidylglycerophosphate phosphohydrolase | H2O + pgpi17 → H+ + Phosphate + pgi17 | cytosol | 3.1.3.27 | Shewanella_baltica_S32_bc27__testmultiplegenomes.RAST.CDS.3341 or Shewanella_baltica_S32_bc27__testmultiplegenomes.RAST.CDS.4089 | -
R_rxn10260: anteisoheptadecanoyl CDPdiacylglycerol sn glycerol 3 phosphate 3 phosphatidyltransferase | Glycerol 3-phosphate + cdpdaihpdecg ⇌ CMP + pgpai17 | cytosol | 2.7.8.5 | Shewanella_baltica_S32_bc27__testmultiplegenomes.RAST.CDS.2667 | -
R_rxn10266: anteisoheptadecanoyl Phosphatidylglycerophosphate phosphohydrolase | H2O + pgpai17 → H+ + Phosphate + pgai17 | cytosol | 3.1.3.27 | Shewanella_baltica_S32_bc27__testmultiplegenomes.RAST.CDS.3341 or Shewanella_baltica_S32_bc27__testmultiplegenomes.RAST.CDS.4089 | -
R_rxn10261: isotetradecanoyl CDPdiacylglycerol sn glycerol 3 phosphate 3 phosphatidyltransferase | Glycerol 3-phosphate + cdpditdecg ⇌ CMP + pgpi14 | cytosol | 2.7.8.5 | Shewanella_baltica_S32_bc27__testmultiplegenomes.RAST.CDS.2667 | -
R_rxn10267: isotetradecanoyl Phosphatidylglycerophosphate phosphohydrolase | H2O + pgpi14 → H+ + Phosphate + pgi14 | cytosol | 3.1.3.27 | Shewanella_baltica_S32_bc27__testmultiplegenomes.RAST.CDS.3341 or Shewanella_baltica_S32_bc27__testmultiplegenomes.RAST.CDS.4089 | -
R_rxn10262: isopentadecanoyl CDPdiacylglycerol sn glycerol 3 phosphate 3 phosphatidyltransferase | Glycerol 3-phosphate + cdpdipdecg ⇌ CMP + pgpi15 | cytosol | 2.7.8.5 | Shewanella_baltica_S32_bc27__testmultiplegenomes.RAST.CDS.2667 | -
R_rxn10268: isopentadecanoyl Phosphatidylglycerophosphate phosphohydrolase | H2O + pgpi15 → H+ + Phosphate + pgi15 | cytosol | 3.1.3.27 | Shewanella_baltica_S32_bc27__testmultiplegenomes.RAST.CDS.3341 or Shewanella_baltica_S32_bc27__testmultiplegenomes.RAST.CDS.4089 | -
R_rxn10263: anteisopentadecanoyl CDPdiacylglycerol sn glycerol 3 phosphate 3 phosphatidyltransferase | Glycerol 3-phosphate + cdpdaipdecg ⇌ CMP + pgpai15 | cytosol | 2.7.8.5 | Shewanella_baltica_S32_bc27__testmultiplegenomes.RAST.CDS.2667 | -
R_rxn10269: anteisopentadecanoyl Phosphatidylglycerophosphate phosphohydrolase | H2O + pgpai15 → H+ + Phosphate + pgai15 | cytosol | 3.1.3.27 | Shewanella_baltica_S32_bc27__testmultiplegenomes.RAST.CDS.3341 or Shewanella_baltica_S32_bc27__testmultiplegenomes.RAST.CDS.4089 | -
R_rxn10264: isohexadecanoyl CDPdiacylglycerol sn glycerol 3 phosphate 3 phosphatidyltransferase | Glycerol 3-phosphate + cdpdihdecg ⇌ CMP + pgpi16 | cytosol | 2.7.8.5 | Shewanella_baltica_S32_bc27__testmultiplegenomes.RAST.CDS.2667 | -
R_rxn10270: isohexadecanoyl Phosphatidylglycerophosphate phosphohydrolase | H2O + pgpi16 → H+ + Phosphate + pgi16 | cytosol | 3.1.3.27 | Shewanella_baltica_S32_bc27__testmultiplegenomes.RAST.CDS.3341 or Shewanella_baltica_S32_bc27__testmultiplegenomes.RAST.CDS.4089 | -
R_rxn09205: Phosphatidylserine syntase n C12 0 | L-Serine + CDP-1,2-didodecanoylglycerol → 2 H+ + CMP + Phosphatidylserine (didodecanoyl, n-C12:0) | cytosol | 2.7.8.8 | Shewanella_baltica_S32_bc27__testmultiplegenomes.RAST.CDS.2361 or Shewanella_baltica_S32_bc27__testmultiplegenomes.RAST.CDS.1088 | -
R_rxn09197: Phosphatidylserine decarboxylase n C12 0 | 2 H+ + Phosphatidylserine (didodecanoyl, n-C12:0) → CO2 + Phosphatidylethanolamine (didodecanoyl, n-C12:0) | cytosol | 4.1.1.65 | Shewanella_baltica_S32_bc27__testmultiplegenomes.RAST.CDS.580 | -
R_rxn09206: Phosphatidylserine syntase n C14 0 | L-Serine + CDP-1,2-ditetradecanoylglycerol → 2 H+ + CMP + Phosphatidylserine (ditetradecanoyl, n-C14:0) | cytosol | 2.7.8.8 | Shewanella_baltica_S32_bc27__testmultiplegenomes.RAST.CDS.2361 or Shewanella_baltica_S32_bc27__testmultiplegenomes.RAST.CDS.1088 | -
R_rxn09198: Phosphatidylserine decarboxylase n C14 0 | 2 H+ + Phosphatidylserine (ditetradecanoyl, n-C14:0) → CO2 + Phosphatidylethanolamine (ditetradecanoyl, n-C14:0) | cytosol | 4.1.1.65 | Shewanella_baltica_S32_bc27__testmultiplegenomes.RAST.CDS.580 | -
R_rxn09207: Phosphatidylserine syntase n C14 1 | L-Serine + CDP-1,2-ditetradec-7-enoylglycerol → 2 H+ + CMP + Phosphatidylserine (ditetradec-7-enoyl, n-C14:1) | cytosol | 2.7.8.8 | Shewanella_baltica_S32_bc27__testmultiplegenomes.RAST.CDS.2361 or Shewanella_baltica_S32_bc27__testmultiplegenomes.RAST.CDS.1088 | -
R_rxn09199: Phosphatidylserine decarboxylase n C14 1 | 2 H+ + Phosphatidylserine (ditetradec-7-enoyl, n-C14:1) → CO2 + Phosphatidylethanolamine (ditetradec-7-enoyl, n-C14:1) | cytosol | 4.1.1.65 | Shewanella_baltica_S32_bc27__testmultiplegenomes.RAST.CDS.580 | -
R_rxn09208: Phosphatidylserine syntase n C16 0 | L-Serine + CDP-1,2-dihexadecanoylglycerol → 2 H+ + CMP + Phosphatidylserine (dihexadecanoyl, n-C16:0) | cytosol | 2.7.8.8 | Shewanella_baltica_S32_bc27__testmultiplegenomes.RAST.CDS.1088 or Shewanella_baltica_S32_bc27__testmultiplegenomes.RAST.CDS.2361 | -
R_rxn09200: Phosphatidylserine decarboxylase n C16 0 | 2 H+ + Phosphatidylserine (dihexadecanoyl, n-C16:0) → CO2 + Phosphatidylethanolamine (dihexadecanoyl, n-C16:0) | cytosol | 4.1.1.65 | Shewanella_baltica_S32_bc27__testmultiplegenomes.RAST.CDS.580 | -
R_rxn09209: Phosphatidylserine syntase n C16 1 | L-Serine + CDP-1,2-dihexadec-9-enoylglycerol → 2 H+ + CMP + Phosphatidylserine (dihexadec-9-enoyl, n-C16:1) | cytosol | 2.7.8.8 | Shewanella_baltica_S32_bc27__testmultiplegenomes.RAST.CDS.1088 or Shewanella_baltica_S32_bc27__testmultiplegenomes.RAST.CDS.2361 | -
R_rxn09201: Phosphatidylserine decarboxylase n C16 1 | 2 H+ + Phosphatidylserine (dihexadec-9-enoyl, n-C16:1) → CO2 + Phosphatidylethanolamine (dihexadec-9enoyl, n-C16:1) | cytosol | 4.1.1.65 | Shewanella_baltica_S32_bc27__testmultiplegenomes.RAST.CDS.580 | -